Cysteine and methionine metabolism in Deinococcus gobiensis I-0
Subsystem of KBase model GCF_000252445.1, a genome-scale metabolic model of Deinococcus gobiensis I-0. It holds 14 reactions and 8 genes.
The model file names no subsystems; reactions are grouped by the subsystem or pathway that their identifiers have in BiGG, VMH, KEGG or MetaCyc, so a group may be only a fragment of its pathway.

1. O4-succinyl-L-homoserine:hydrogen sulfide S-(3-amino-3-carboxypropyl)transferase (rxn05957_c0), EC 2.5.1.-, 2.5.1.48
   H2S + O-Succinyl-L-homoserine → Succinate + Homocysteine  (cytosol)
   Genes: DGO_RS01220

2. 5-Methyltetrahydrofolate:L-homocysteine S-methyltransferase (rxn00693_c0), EC 2.1.1.13
   Homocysteine + 5-Methyltetrahydrofolate ⇌ L-Methionine + Tetrahydrofolate  (cytosol)
   Genes: DGO_RS10710

3. ATP:L-methionine S-adenosyltransferase (rxn00126_c0), EC 2.5.1.6
   H2O + ATP + L-Methionine → Phosphate + PPi + S-Adenosyl-L-methionine + H+  (cytosol)
   Genes: DGO_RS04830

4. S-adenosyl-L-methionine carboxy-lyase [(5-deoxy-5-adenosyl)(3-aminopropyl)methylsulfonium-forming] (rxn00127_c0), EC 4.1.1.50
   S-Adenosyl-L-methionine + H+ → CO2 + S-Adenosylmethioninamine  (cytosol)

5. S-Adenosylmethioninamine:putrescine 3-aminopropyltransferase (rxn01406_c0), EC 2.5.1.16
   Putrescine + S-Adenosylmethioninamine → H+ + 5-Methylthioadenosine + Spermidine  (cytosol)
   Genes: DGO_RS07555

6. Methylthioadenosine methylthioribohydrolase (rxn01021_c0), EC 3.2.2.16, 3.2.2.9
   H2O + 5-Methylthioadenosine ⇌ Adenine + 5-Methylthio-D-ribose  (cytosol)
   Genes: DGO_RS08215

7. S-Adenosyl-L-homocysteine homocysteinylribohydrolase (rxn00143_c0), EC 3.2.2.9
   H2O + S-Adenosyl-homocysteine ⇌ Adenine + S-Ribosylhomocysteine  (cytosol)
   Genes: DGO_RS08215

8. L-methionine:oxidized-thioredoxin S-oxidoreductase (rxn06077_c0), EC 1.8.4.13, 1.8.4.14
   H2O + L-Methionine + trdox ⇌ L-Methionine S-oxide + trdrd  (cytosol)
   Genes: DGO_RS07825

9. O-acetyl-L-homoserine acetate-lyase (L-homocysteine forming) (rxn06078_c0)
   H2S2O3 + O-Acetyl-L-homoserine + trdrd → Acetate + H+ + Sulfite + Homocysteine + trdox  (cytosol)
   Genes: DGO_RS01220

10. Acetyl-CoA:L-homoserine O-acetyltransferase (rxn01303_c0), EC 2.3.1.31
   Acetyl-CoA + L-Homoserine → CoA + O-Acetyl-L-homoserine  (cytosol)
   Genes: DGO_RS11595

11. O-acetyl-L-homoserine:hydrogen sulfide S-(3-amino-3-carboxypropyl)transferase (rxn00952_c0), EC 2.5.1.49, 4.2.99.10
   H2S + O-Acetyl-L-homoserine → Acetate + Homocysteine  (cytosol)
   Genes: DGO_RS01220

12. S-Adenosyl-L-homocysteine hydrolase (rxn00141_c0), EC 3.3.1.1
   H2O + S-Adenosyl-homocysteine → Homocysteine + Adenosine  (cytosol)

13. acetyl-CoA:L-serine O-acetyltransferase (rxn00423_c0), EC 2.3.1.30
   Acetyl-CoA + L-Serine → CoA + O-Acetyl-L-serine  (cytosol)

14. O3-acetyl-L-serine:hydrogen-sulfide 2-amino-2-carboxyethyltransferase (rxn00649_c0), EC 2.5.1.47, 2.5.1.65
   H2S + O-Acetyl-L-serine → Acetate + L-Cysteine  (cytosol)
   Genes: DGO_RS06605

Genes: DGO_RS08215, DGO_RS06605, DGO_RS01220, DGO_RS04830, DGO_RS07825, DGO_RS11595, DGO_RS10710, DGO_RS07555